# Degradation of aromatic compounds - Blautia producta DSM 935
KEGG pathway bcoc01220
Organism: Blautia producta DSM 935 (Prokaryotes > Bacteria > Clostridia > Blautia)
Genes are placed on KEGG's reference pathway by orthology. The organism may not use every step.
Class: Pathway map

Reactions
Acetaldehyde => Acetyl-CoA. Acetaldehyde + CoA + NAD+ <=> Acetyl-CoA + NADH + H+ (R00228, EC 1.2.1.10). Catalysed by acetaldehyde dehydrogenase / alcohol dehydrogenase: adhE_4 (BLCOC_47800).
2-Carboxy-2,5-dihydro-5-oxofuran-2-acetate => 2-Oxo-2,3-dihydrofuran-5-acetate. 2-Carboxy-2,5-dihydro-5-oxofuran-2-acetate <=> 2-Oxo-2,3-dihydrofuran-5-acetate + CO2 (R03470, EC 4.1.1.44). Catalysed by 4-carboxymuconolactone decarboxylase: BLCOC_19160.
Phenol => 4-Hydroxybenzoate. 4-Hydroxybenzoate <=> Phenol + CO2 (R01238, EC 4.1.1.61). Catalysed by flavin prenyltransferase: shdB (BLCOC_19950).
6-Hydroxyhexanoic acid => Adipate semialdehyde. 6-Hydroxyhexanoic acid + NADP+ <=> Adipate semialdehyde + NADPH + H+ (R05231, EC 1.1.1.2). Catalysed by alcohol dehydrogenase (NADP+): BLCOC_07690.
1-Hydroxymethylnaphthalene => 1-Naphthaldehyde. 1-Hydroxymethylnaphthalene + NAD+ <=> 1-Naphthaldehyde + NADH + H+ (R06917, EC 1.1.1.1). Catalysed by acetaldehyde dehydrogenase / alcohol dehydrogenase: adhE_4.
(2-Naphthyl)methanol => 2-Naphthaldehyde. (2-Naphthyl)methanol + NAD+ <=> 2-Naphthaldehyde + NADH + H+ (R06927, EC 1.1.1.1). Catalysed by acetaldehyde dehydrogenase / alcohol dehydrogenase: adhE_4.
